Histidine metabolism in Campylobacter jejuni subsp jejuni LMG 23210
Subsystem of AGORA2 Campylobacter jejuni subsp jejuni LMG 23210, a genome-scale metabolic model of Campylobacter jejuni subsp jejuni LMG 23210, version 2.01. It holds 14 reactions and 14 genes.

1. ATP phosphoribosyltransferase (ATPPRT), EC 2.4.2.17
   ATP + 5-Phospho-alpha-D-ribose 1-diphosphate -> Diphosphate + 1-(5-Phosphoribosyl)-ATP  (cytosol)
   Genes: 889237.3.1269_1.peg
   MetaNetX MNXR68424

2. phosphoribosyl-ATP pyrophosphatase (PRATPP), EC 3.6.1.31
   H2O + 1-(5-Phosphoribosyl)-ATP -> H+ + Diphosphate + 1-(5-Phosphoribosyl)-AMP  (cytosol)
   Genes: 889237.3.1262_5_4.peg
   MetaNetX MNXR4426

3. phosphoribosyl-AMP cyclohydrolase (PRAMPC), EC 3.5.4.19
   H2O + 1-(5-Phosphoribosyl)-AMP -> 1-(5-Phosphoribosyl)-5-[(5-phosphoribosylamino)methylideneamino]imidazole-4-carboxamide  (cytosol)
   Genes: 889237.3.1262_5_4.peg
   MetaNetX MNXR4424

4. 1-(5-phosphoribosyl)-5-[(5-phosphoribosylamino)methylideneamino)imidazole-4-carboxamide isomerase (PRMICI), EC 5.3.1.16
   1-(5-Phosphoribosyl)-5-[(5-phosphoribosylamino)methylideneamino]imidazole-4-carboxamide <-> 5-[(5-phospho-1-deoxyribulos-1-ylamino)methylideneamino]-1-(5-phosphoribosyl)imidazole-4-carboxamide  (cytosol)
   Genes: 889237.3.1265_6.peg
   MetaNetX MNXR4439

5. Imidazole-glycerol-3-phosphate synthase (IG3PS), EC 2.4.2.-
   L-glutamine + 5-[(5-phospho-1-deoxyribulos-1-ylamino)methylideneamino]-1-(5-phosphoribosyl)imidazole-4-carboxamide -> 5-Amino-1-(5-Phospho-D-ribosyl)imidazole-4-carboxamide + D-erythro-1-(Imidazol-4-yl)glycerol 3-phosphate + L-glutamate + H+  (cytosol)
   Genes: 889237.3.1799_7.peg
   MetaNetX MNXR31741

6. imidazoleglycerol-phosphate dehydratase (IGPDH), EC 4.2.1.19
   D-erythro-1-(Imidazol-4-yl)glycerol 3-phosphate -> H2O + 3-(Imidazol-4-yl)-2-oxopropyl phosphate  (cytosol)
   Genes: 889237.3.1267_11_8.peg
   MetaNetX MNXR3090

7. Histidinol-phosphate aminotransferase (EC 2.6.1.9) (HSTPTr)
   2-Oxoglutarate + L-Histidinol phosphate <-> L-glutamate + 3-(Imidazol-4-yl)-2-oxopropyl phosphate  (cytosol)
   Genes: 889237.3.1002_9.peg or 889237.3.1809_9.peg or 889237.3.1810_9.peg
   MetaNetX MNXR31722

8. formimidoylglutamase (FGLU), EC 3.5.3.8
   N-Formimidoyl-L-glutamate + H2O + H+ -> Formamide + L-glutamate  (cytosol)
   Genes: CJE95_RS02750
   MetaNetX MNXR33152

9. histidinol-phosphatase (HISTP), EC 3.1.3.15
   H2O + L-Histidinol phosphate -> L-Histidinol + phosphate  (cytosol)
   Genes: 889237.3.1267_11_8.peg
   MetaNetX MNXR2969

10. histidinol dehydrogenase (HISTD), EC 1.1.1.23
   H2O + L-Histidinol + 2 NAD+ -> 3 H+ + L-histidine + 2 NADH  (cytosol)
   Genes: 889237.3.1268_15.peg
   MetaNetX MNXR2968

11. L-histidinol:NAD+ oxidoreductase (HISTDOX)
   L-Histidinol + NAD+ <-> H+ + L-Histidinal + NADH  (cytosol)
   Genes: (WP_002867578.1 or CJE95_RS03035) or (CJE95_RS03035 or WP_002867578.1)
   MetaNetX MNXR58251

12. L-histidinal:NAD+ oxidoreductase (HISTLOX)
   H2O + L-Histidinal + NAD+ -> 2 H+ + L-histidine + NADH  (cytosol)
   Genes: (WP_002867578.1 or CJE95_RS03035) or (WP_002867578.1 or CJE95_RS03035)
   MetaNetX MNXR59227

13. iad[c] amidohydrolase (INHINDH), EC 3.5.1.4
   H2O + Indole-3-acetamide -> indole-3-acetate + Ammonium  (cytosol)
   Genes: CJE95_RS02730
   MetaNetX MNXR81679

14. N-Formyl-L-aspartate amidohydrolase (NFASPAH)
   H2O + N-Formyl-L-aspartate <-> L-aspartate + Formate  (cytosol)
   Genes: CJE95_RS08350

Genes: 889237.3.1269_1.peg, CJE95_RS02750, 889237.3.1268_15.peg, WP_002867578.1, CJE95_RS03035, 889237.3.1267_11_8.peg, 889237.3.1002_9.peg, 889237.3.1809_9.peg, 889237.3.1810_9.peg, 889237.3.1799_7.peg, CJE95_RS02730, CJE95_RS08350, 889237.3.1262_5_4.peg, 889237.3.1265_6.peg